Pyrimidine metabolism - Sulfolobus sp. S-194
KEGG pathway sull00240
Organism: Sulfolobus sp. S-194 (Prokaryotes > Archaea > Thermoproteota > Sulfolobus)
Projected from a reference pathway through KEGG orthologs, so not all of it need apply to this organism.
Only part of this genome's gene assignments is listed here.
Class: Metabolism > Nucleotide metabolism

Reactions:
* L-Glutamine => Carbamoyl phosphate. 2 ATP + L-Glutamine + HCO3- + H2O <=> 2 ADP + Orthophosphate + L-Glutamate + Carbamoyl phosphate (R00575, EC 6.3.5.5). Catalysed by carbamoyl-phosphate synthase large subunit: carB (EWF20_09620); carbamoyl-phosphate synthase small subunit: carA (EWF20_09615).
* Carbamoyl phosphate => N-Carbamoyl-L-aspartate. Carbamoyl phosphate + L-Aspartate <=> Orthophosphate + N-Carbamoyl-L-aspartate (R01397, EC 2.1.3.2). Catalysed by aspartate carbamoyltransferase catalytic subunit: pyrB (EWF20_09490).
* (S)-Dihydroorotate <=> Orotate. (S)-Dihydroorotate + Fumarate <=> Orotate + Succinate (R01867, EC 1.3.98.1). Catalysed by dihydroorotate dehydrogenase (fumarate): EWF20_09470.
* dTMP => dTDP. ATP + dTMP <=> ADP + dTDP (R02094, EC 2.7.4.9). Catalysed by dTMP kinase: EWF20_09835.
* dUMP => dUDP. ATP + dUMP <=> ADP + dUDP (R02098, EC 2.7.4.9). Catalysed by dTMP kinase: EWF20_09835.
* Cytosine => Uracil. Cytosine + H2O <=> Uracil + Ammonia (R00974, EC 3.5.4.1). Catalysed by cytosine/creatinine deaminase: EWF20_07280.
* 5-Methylcytosine => Thymine. 5-Methylcytosine + H2O <=> Thymine + Ammonia (R01411, EC 3.5.4.1). Catalysed by cytosine/creatinine deaminase: EWF20_07280.
